Path2Models BMID000000140434: Reactions with no subsystem (part 1 of 5)
Organism: Pseudomonas fluorescens (strain SBW25)
762 reactions and 583 genes.

reaction | equation | compartment | EC | gene rule | PMID
MNXR14767_i: Cystathionine L-homocysteine-lyase (deaminating) | H2O + cystathionine ⇌ homocysteine zwitterion + NH4(+) + pyruvate | intracellular | 4.4.1.8 | PFLU2239 or PFLU2793 | -
MNXR2930_i | H(+) + 2 L-methionine zwitterion ⇌ S-methyl-L-methionine zwitterion + homocysteine zwitterion | intracellular | 2.1.1.10 | MetaCyc_GBYM_1892_MONOMER | -
MNXR60369_i: D-amino-acid:(acceptor) oxidoreductase (deaminating) | H2O + a D-amino acid + an oxidized electron acceptor ⇌ H(+) + NH4(+) + AH2 + a 2-oxocarboxylate | intracellular | 1.4.99.1 | MetaCyc_GBYM_2936_MONOMER or MetaCyc_GBYM_5554_MONOMER | -
MNXR56677_i: succinate:acceptor oxidoreductase | AH2 + fumarate(2-) ⇌ succinate(2-) + an oxidized electron acceptor | intracellular | 1.3.99.1 | PFLU1816 or PFLU1817 or PFLU1818 or PFLU1819 or MetaCyc_GBYM_6155_MONOMER or MetaCyc_GBYM_6156_MONOMER | -
MNXR63289_i | H(+) + 2-acetyllactate + an oxidized electron acceptor ⇌ CO(2) + butane-2,3-dione + AH2 | intracellular | - | - | -
MNXR62055_i | H2O + 3-demethylubiquinol-8 + an oxidized electron acceptor ⇌ 5-methoxy-2-methyl-3-octaprenylhydroquinone + AH2 + dioxygen | intracellular | 1.14.-.- | MetaCyc_GBYM_5229_MONOMER | -
MNXR36762_i | H(+) + 5-methoxy-2-methyl-3-octaprenylhydroquinone + S-adenosyl-L-homocysteine ⇌ S-adenosyl-L-methionine + 6-methoxy-2-octaprenylhydroquinone | intracellular | 2.1.1.201 | - | -
MNXR36761_i | H2O + NADP(+) + 6-methoxy-2-octaprenylhydroquinone ⇌ H(+) + 2-methoxy-6-(all-trans-octaprenyl)phenol + dioxygen + NADPH | intracellular | 1.14.13.- | - | -
MNXR26467_i | H(+) + urate + H2O + dioxygen ⇌ 5-hydroxyisouric acid + hydrogen peroxide | intracellular | 1.7.3.3 | MetaCyc_GBYM_3945_MONOMER | -
MNXR64202_i | H2O + 4-methylphenol + an oxidized electron acceptor ⇌ AH2 + dioxygen + toluene | intracellular | 1.14.13.- | - | -
MNXR62089_i | octan-1-ol + an oxidized electron acceptor ⇌ AH2 + octanal | intracellular | 1.1.99.- | - | -
MNXR56746_i: 4-cresol:acceptor oxidoreductase (methyl-hydroxylating) | H2O + 4-methylphenol + an oxidized electron acceptor ⇌ 2 H(+) + AH2 + 4-hydroxybenzaldehyde | intracellular | 1.17.99.1 | - | -
MNXR56450_i: Isoquinoline:acceptor 1-oxidoreductase (hydroxylating) | H2O + isoquinoline + an oxidized electron acceptor ⇌ AH2 + isoquinolin-1(2H)-one | intracellular | 1.3.99.16 | MetaCyc_GBYM_1935_MONOMER or MetaCyc_GBYM_2417_MONOMER | -
MNXR56309_i: NADH:acceptor oxidoreductase | H(+) + NADH(2-) + an oxidized electron acceptor ⇌ AH2 + NAD(+) | intracellular | 1.6.99.3, 1.6.99.5 | MetaCyc_GBYM_3414_MONOMER or MetaCyc_GBYM_3415_MONOMER or MetaCyc_GBYM_3420_MONOMER or MetaCyc_GBYM_3424_MONOMER or MetaCyc_GBYM_1098_MONOMER or MetaCyc_GBYM_2153_MONOMER or MetaCyc_GBYM_2273_MONOMER or MetaCyc_GBYM_3634_MONOMER | -
MNXR62460_i | AH2 + 3-sulfonatopyruvate(2-) ⇌ 3-sulfonatolactate(2-) + an oxidized electron acceptor | intracellular | 1.1.1.- | - | -
MNXR57578_i | 2 H(+) + 2-iminoacetate + 5'-deoxyadenosine + L-methionine zwitterion + 4-methylphenol + an oxidized electron acceptor ⇌ S-adenosyl-L-methionine + AH2 + L-tyrosine zwitterion | intracellular | 4.1.99.19 | - | -
MNXR56657_i: D-Gluconate:acceptor 2-oxidoreductase | AH2 + 2-dehydro-D-gluconate ⇌ D-gluconate + an oxidized electron acceptor | intracellular | 1.1.99.3 | - | -
MNXR24120_i | 2 H(+) + an epoxyqueuosine34 in tRNA + adenine + L-methionine zwitterion ⇌ a 7-aminomethyl-7-deazaguanosine34 in tRNA + S-adenosyl-L-methionine | intracellular | 2.4.99.17 | MetaCyc_GBYM_4626_MONOMER | -
MNXR63854_i | 7-ammoniomethyl-7-deazaguanine + a guanine34 in tRNA ⇌ a 7-aminomethyl-7-deazaguanosine34 in tRNA + guanine | intracellular | 2.4.2.29 | - | -
MNXR24172_i | H2O + guanosine ⇌ aldehydo-D-ribose + guanine | intracellular | 3.2.2.1 | - | -
MNXR37246_i | H2O + purine ribonucleoside ⇌ aldehydo-D-ribose + purine nucleobase | intracellular | 3.2.2.1 | MetaCyc_GBYM_3749_MONOMER | -
MNXR62118_i | H(+) + ADP + D-ribose 5-phosphate ⇌ aldehydo-D-ribose + ATP | intracellular | 2.7.1.15 | MetaCyc_GBYM_3751_MONOMER | -
MNXR20082_i | H2O + adenosine ⇌ adenine + aldehydo-D-ribose | intracellular | 3.2.2.7 | - | -
MNXR22786_i | H(+) + ribose-1-arsenate + dihydrolipoate ⇌ lipoate + aldehydo-D-ribose + arsenite(1-) | intracellular | - | MetaCyc_GBYM_2574_MONOMER or MetaCyc_GBYM_3378_MONOMER | -
MNXR6175_i | H2O + uridine ⇌ uracil + aldehydo-D-ribose | intracellular | 3.2.2.3 | - | -
MNXR24171_i | H2O + xanthosine ⇌ aldehydo-D-ribose + 9H-xanthine | intracellular | 3.2.2.1 | MetaCyc_GBYM_3749_MONOMER | -
MNXR20463_i | H2O + inosine ⇌ aldehydo-D-ribose + hypoxanthine | intracellular | 3.2.2.2 | - | -
MNXR26379_i | 2 H(+) + NADH(2-) + urate ⇌ 9H-xanthine + H2O + NAD(+) | intracellular | 1.17.1.4 | MetaCyc_GBYM_4162_MONOMER or MetaCyc_GBYM_4161_MONOMER | -
MNXR15207_i: 2-Propyn-1-al:NAD+ oxidoreductase | H2O + prop-2-ynal + NAD(+) ⇌ 2 H(+) + NADH(2-) + propynoate | intracellular | 1.2.1.3 | PFLU0549 or PFLU0850 or PFLU4056 or PFLU4112 or PFLU5441 | -
MNXR4132_i: pyruvate:NAD+ 2-oxidoreductase (CoA-acetylating) | CoA + pyruvate + NAD(+) ⇌ NADH(2-) + CO(2) + acetyl-CoA(4-) | intracellular | 1.2.1.-, 1.2.1.51, 1.2.4.1, 1.8.1.4, 2.3.1.12 | PFLU0459 or PFLU0460 or PFLU1822 or PFLU3193 or PFLU3918 or PFLU3920 or PFLU3967 or MetaCyc_GBYM_5416_MONOMER | -
MNXR48676_i: Acetyl-CoA:carbon-dioxide ligase (ADP-forming) | acetyl-CoA(4-) + Carboxybiotin-carboxyl-carrier protein ⇌ malonyl-CoA(5-) + Holo-[carboxylase] | intracellular | 6.4.1.2 | PFLU0617 or PFLU0618 or PFLU1286 or PFLU1997 or PFLU4024 or PFLU4025 or PFLU4187 | -
MNXR48675_i: biotin-carboxyl-carrier-protein:carbon-dioxide ligase (ADP-forming) | ATP + bicarbonate + Holo-[carboxylase] ⇌ Carboxybiotin-carboxyl-carrier protein + ADP + phosphate | intracellular | 6.3.4.14 | PFLU0617 or PFLU1997 or PFLU4024 or PFLU0618 or PFLU1286 or PFLU4025 or PFLU4187 | -
MNXR21332_i | CoA + 4-hydroxybenzoyl-acetyl-CoA ⇌ acetyl-CoA(4-) + 4-hydroxybenzoyl-CoA(4-) | intracellular | 2.3.1.16 | MetaCyc_GBYM_3128_MONOMER or MetaCyc_GBYM_5617_MONOMER or MetaCyc_GBYM_3904_MONOMER | -
MNXR61852_i | H(+) + ADP + phosphate + malonyl-CoA ⇌ acetyl-CoA(4-) + ATP + bicarbonate | intracellular | 6.4.1.2 | MetaCyc_GBYM_3617_MONOMER or MetaCyc_GBYM_3780_MONOMER or MetaCyc_GBYM_5410_MONOMER or MetaCyc_GBYM_5412_MONOMER or MetaCyc_GBYM_5413_MONOMER or MetaCyc_GBYM_5414_MONOMER | -
MNXR6776_i | oxaloacetate + phosphate ⇌ bicarbonate + phosphoenolpyruvate | intracellular | 4.1.1.31 | MetaCyc_GBYM_5973_MONOMER | -
MNXR62030_i | H(+) + ADP + phosphate + 3-methylglutaconyl-CoA ⇌ ATP + bicarbonate + 3-methylcrotonyl-CoA | intracellular | 6.4.1.4 | MetaCyc_GBYM_3486_MONOMER | -
RXN-11212 | (S)-methylmalonate semialdehyde + CoA + NAD(+) + H2O ⇌ propanoyl-CoA + bicarbonate + NADH(2-) + H(+) | intracellular | - | - | -
MNXR62080_i | H(+) + ADP + phosphate + (S)-methylmalonyl-CoA ⇌ ATP + bicarbonate + propanoyl-CoA | intracellular | 6.4.1.3 | MetaCyc_GBYM_3977_MONOMER | -
MNXR61460_i | H(+) + NADH(2-) + bicarbonate + propanoyl-CoA ⇌ CoA + H2O + 2-methyl-3-oxopropanoate + NAD(+) | intracellular | 1.2.1.27 | MetaCyc_GBYM_4751_MONOMER or MetaCyc_GBYM_5831_MONOMER or MetaCyc_GBYM_5832_MONOMER | -
MNXR595_i: 2-Oxoglutarate dehydrogenase complex | CoA + 2-oxoglutarate + NAD(+) ⇌ NADH(2-) + CO(2) + succinyl-CoA(5-) | intracellular | 1.2.1.52, 1.2.4.2, 1.8.1.4, 2.3.1.61 | PFLU1820 or PFLU1821 or PFLU1822 or PFLU3967 | -
MNXR48459_i: 3-methyl-2-oxobutanoate:[dihydrolipoyllysine-residue (2-methylpropanoyl)transferase] lipoyllysine 2-oxidoreductase (decarboxylating, acceptor-2-methylpropanoylating) | H(+) + 3-methyl-2-oxobutanoate + Enzyme N6-(lipoyl)lysine ⇌ CO(2) + [Dihydrolipoyllysine-residue (2-methylpropanoyl)transferase] S-(2-methylpropanoyl)dihydrolipoyllysine | intracellular | 1.2.4.4 | PFLU3964 or PFLU3965 | -
MNXR48658_i: (S)-3-Methyl-2-oxopentanoate:[dihydrolipoyllysine-residue (2-methylpropanoyl)transferase] lipoyllysine 2-oxidoreductase (decarboxylating, acceptor-2-methylpropanoylating) | H(+) + (S)-3-methyl-2-oxovalerate + Enzyme N6-(lipoyl)lysine ⇌ CO(2) + [Dihydrolipoyllysine-residue (2-methylpropanoyl)transferase] S-(2-methylbutanoyl)dihydrolipoyllysine | intracellular | 1.2.4.4 | PFLU3964 or PFLU3965 | -
MNXR48460_i: 4-methyl-2-oxopentanoate:[dihydrolipoyllysine-residue (2-methylpropanoyl)transferase] lipoyllysine 2-oxidoreductase (decarboxylating, acceptor-2-methylpropanoylating) | H(+) + 4-methyl-2-oxopentanoate + Enzyme N6-(lipoyl)lysine ⇌ CO(2) + [Dihydrolipoyllysine-residue (2-methylpropanoyl)transferase] S-(3-methylbutanoyl)dihydrolipoyllysine | intracellular | 1.2.4.4 | PFLU3964 or PFLU3965 | -
MNXR48458_i: 2-oxoglutarate:[dihydrolipoyllysine-residue succinyltransferase]-lipoyllysine 2-oxidoreductase (decarboxylating, acceptor-succinylating) | 2 H(+) + 2-oxoglutarate + Enzyme N6-(lipoyl)lysine ⇌ CO(2) + [Dihydrolipoyllysine-residue succinyltransferase] S-succinyldihydrolipoyllysine | intracellular | 1.2.4.2 | PFLU1820 or PFLU1821 or PFLU1822 or PFLU3967 | -
MNXR5662_i: RXN-13158.c | NAD(+) + (2R,3S)-3-isopropylmalate(2-) ⇌ NADH(2-) + CO(2) + 4-methyl-2-oxopentanoate | intracellular | 1.1.1.85 | PFLU4193 | -
MNXR61624_i | CoA + 4-methyl-2-oxopentanoate + NAD(+) ⇌ NADH(2-) + CO(2) + isovaleryl-CoA | intracellular | 1.2.1.- | - | -
MNXR63858_i | an oxidized electron-transfer flavoprotein + isovaleryl-CoA ⇌ a reduced electron-transfer flavoprotein + 3-methylcrotonyl-CoA | intracellular | 1.3.8.4 | - | -
MNXR62459_i | an oxidized electron-transfer flavoprotein + a medium-chain 2,3,4-saturated fatty acyl CoA ⇌ a reduced electron-transfer flavoprotein + a medium-chain trans-2,3-dehydroacyl-CoA | intracellular | 1.3.8.7 | MetaCyc_GBYM_351_MONOMER or MetaCyc_GBYM_463_MONOMER or MetaCyc_GBYM_593_MONOMER or MetaCyc_GBYM_838_MONOMER or MetaCyc_GBYM_2346_MONOMER or MetaCyc_GBYM_2644_MONOMER or MetaCyc_GBYM_3131_MONOMER or MetaCyc_GBYM_3478_MONOMER or MetaCyc_GBYM_3483_MONOMER or MetaCyc_GBYM_3853_MONOMER or MetaCyc_GBYM_3975_MONOMER or MetaCyc_GBYM_4143_MONOMER or MetaCyc_GBYM_5616_MONOMER or MetaCyc_GBYM_3079_MONOMER | -
MNXR24757_i | H2O + an oxidized electron-transfer flavoprotein + sarcosine ⇌ a reduced electron-transfer flavoprotein + glycine + formaldehyde | intracellular | 1.5.8.3 | - | -
MNXR61857_i | an oxidized electron-transfer flavoprotein + a 2,3,4-saturated fatty acyl CoA ⇌ a reduced electron-transfer flavoprotein + a trans-2-enoyl-CoA | intracellular | 1.3.8.- | MetaCyc_GBYM_351_MONOMER or MetaCyc_GBYM_463_MONOMER or MetaCyc_GBYM_593_MONOMER or MetaCyc_GBYM_838_MONOMER or MetaCyc_GBYM_2346_MONOMER or MetaCyc_GBYM_2644_MONOMER or MetaCyc_GBYM_3131_MONOMER or MetaCyc_GBYM_3478_MONOMER or MetaCyc_GBYM_3483_MONOMER or MetaCyc_GBYM_3853_MONOMER or MetaCyc_GBYM_3975_MONOMER or MetaCyc_GBYM_4143_MONOMER or MetaCyc_GBYM_5616_MONOMER or MetaCyc_GBYM_3079_MONOMER | -
MNXR62076_i | an oxidized electron-transfer flavoprotein + propanoyl-CoA ⇌ a reduced electron-transfer flavoprotein + acryloyl-CoA(4-) | intracellular | 1.3.8.- | MetaCyc_GBYM_3079_MONOMER | -
MNXR20413_i | an oxidized electron-transfer flavoprotein + glutaryl-CoA(5-) ⇌ a reduced electron-transfer flavoprotein + trans-glutaconyl-CoA | intracellular | 1.3.8.- | - | -
MNXR20180_i | crotonoyl-CoA(4-) + a reduced electron-transfer flavoprotein ⇌ an oxidized electron-transfer flavoprotein + butanoyl-CoA | intracellular | 1.3.8.1 | MetaCyc_GBYM_2642_MONOMER | -
MNXR8462_i: (E)-Glutaconate CoA-transferase | acetate + trans-glutaconyl-CoA ⇌ acetyl-CoA(4-) + (E)-glutaconate(2-) | intracellular | 2.8.3.12 | MetaCyc_GBYM_5669_MONOMER | -
MNXR55229_i | 3 H(+) + acetyl-CoA(4-) + 3-hydroxyadipyl-CoA ⇌ CoA + 2-[(1R,6S)-1,6-dihydroxycyclohexa-2,4-dien-1-yl]acetyl-coA + 2 H2O | intracellular | - | MetaCyc_GBYM_3976_MONOMER or MetaCyc_GBYM_4501_MONOMER | -
MNXR55828_i | (R)-dihydrolipoamide + acetyl-CoA(4-) ⇌ CoA + S-acetyldihydrolipoamide | intracellular | 2.3.1.12 | MetaCyc_GBYM_5416_MONOMER | -
PYRUVATEDECARB-RXN | H(+) + pyruvate + lipoamide ⇌ S-acetyldihydrolipoamide + CO(2) | intracellular | - | MetaCyc_GBYM_2802_MONOMER or MetaCyc_GBYM_3514_MONOMER or MetaCyc_GBYM_5415_MONOMER | -
MNXR7076_i | H(+) + (3E)-5-oxopent-3-ene-1,2,5-tricarboxylate ⇌ CO(2) + 2-oxohept-3-enedioate | intracellular | 4.1.1.68 | MetaCyc_GBYM_2879_MONOMER | -
MNXR15570_i | 2-oxohept-3-enedioate ⇌ 2-oxohept-3-enedioate | intracellular | 5.3.3.- | MetaCyc_GBYM_2805_MONOMER | -
MNXR61625_i | CoA + 2-oxoglutarate + NAD(+) ⇌ NADH(2-) + CO(2) + succinyl-CoA | intracellular | - | MetaCyc_GBYM_6185_MONOMER | -
MNXR63343_i | H(+) + N(2)-succinyl-L-ornithinate(1-) + CoA ⇌ L-ornithinium(1+) + succinyl-CoA | intracellular | 2.3.1.109 | MetaCyc_GBYM_4317_MONOMER | -
MNXR21245_i | H2O + N5-hydroxy-L-ornithine ⇌ H(+) + L-ornithinium(1+) + dioxygen | intracellular | - | MetaCyc_GBYM_3568_MONOMER | -
MNXR15353_i: Gallate:oxygen 3,4-oxidoreductase (decyclizing) | H(+) + 2-oxo-2H-pyran-4,6-dicarboxylate + H2O ⇌ dioxygen + gallate | intracellular | 1.13.11.-, 1.13.11.3 | MetaCyc_GBYM_5902_MONOMER or MetaCyc_GBYM_5903_MONOMER | -
MNXR4244_i: L-phenylalanine,tetrahydrobiopterin:oxygen oxidoreductase(4-hydroxylating) | 5,6,7,8-tetrahydrobiopterin + dioxygen + L-phenylalanine ⇌ 4a-hydroxytetrahydrobiopterin + L-tyrosine zwitterion | intracellular | 1.14.16.1 | MetaCyc_GBYM_4035_MONOMER | -
MNXR37718_i | 4a-hydroxytetrahydrobiopterin ⇌ H2O + 7,8-dihydrobiopterin | intracellular | 4.2.1.96 | MetaCyc_GBYM_4036_MONOMER | -
MNXR37719_i | 5,6,7,8-tetrahydrobiopterin + NAD(+) ⇌ H(+) + NADH(2-) + 7,8-dihydrobiopterin | intracellular | 1.5.1.- | - | -
MNXR2968_i: L-Histidinol:NAD+ oxidoreductase | 3 H(+) + 2 NADH(2-) + L-histidine zwitterion ⇌ L-histidinol(1+) + H2O + 2 NAD(+) | intracellular | 1.1.1.23 | PFLU0896 or MetaCyc_GBYM_1647_MONOMER or MetaCyc_GBYM_5733_MONOMER | -
MNXR61938_i | DNA + NAD(+) + (deoxynucleotides)(m) ⇌ AMP + beta-nicotinamide D-ribonucleotide + (deoxynucleotides)(m) | intracellular | 6.5.1.2 | MetaCyc_GBYM_4157_MONOMER | -
MNXR61937_i | diphosphate(3-) + AMP + deoxyribonucleotide ⇌ deoxyribonucleotide + ATP + (deoxynucleotides)(m) | intracellular | 6.5.1.1 | MetaCyc_GBYM_6774_MONOMER | -
MNXR24001_i | H2O + NAD(+) + 3-dimethylsulfoniopropionaldehyde ⇌ 2 H(+) + NADH(2-) + S,S-dimethyl-beta-propiothetin | intracellular | 1.2.1.3 | MetaCyc_GBYM_5424_MONOMER | -
MNXR9877_i | 2 H(+) + AMP + NMNH ⇌ NADH(2-) + H2O | intracellular | 3.6.1.18, 3.6.1.22, 3.6.1.9 | MetaCyc_GBYM_2394_MONOMER | -
MNXR64215_i | H2O + 2 NAD(+) + UDP-N-acetyl-alpha-D-mannosamine ⇌ 3 H(+) + 2 NADH(2-) + UDP-N-acetyl-beta-D-mannosaminouronate | intracellular | 1.1.1.- | - | -
MNXR56888_i | H(+) + UDP + beta-D-ManNAcA-(1->4)-alpha-D-GlcNAc-1-diphospho-ditrans,octacis-undecaprenol ⇌ N-acetyl-D-glucosaminyldiphospho-ditrans,octacis-undecaprenol + UDP-N-acetyl-beta-D-mannosaminouronate | intracellular | 2.4.1.180 | - | -
MNXR39721_i: UDP-N-acetyl-D-glucosamine:undecaprenyl-phosphate N-acetyl-D-glucosamine phosphotransferase | UDP-N-acetyl-alpha-D-glucosamine(2-) + ditrans,octacis-undecaprenyl phosphate ⇌ N-acetyl-D-glucosaminyldiphospho-ditrans,octacis-undecaprenol + UMP(2-) | intracellular | 2.7.8.33 | - | -
MNXR37391_i | ditrans,octacis-undecaprenyl phosphate + UDP-N-acetylmuramoyl-L-alanyl-γ-D-glutamyl-L-lysyl-D-alanine ⇌ N-acetylmuramoyl-L-alanyl-γ-D-glutamyl-L-lysyl- D-alanyl-diphosphoundecaprenol + UMP(2-) | intracellular | 2.7.8.13 | MetaCyc_GBYM_5845_MONOMER | -
MNXR62354_i | H(+) + N-acetylmuramoyl-L-alanyl-D-glutamyl-L-lysyl-D-alanine-diphosphoundecaprenyl-N-acetylglucosamine + UDP ⇌ N-acetylmuramoyl-L-alanyl-γ-D-glutamyl-L-lysyl- D-alanyl-diphosphoundecaprenol + UDP-N-acetyl-alpha-D-glucosamine(2-) | intracellular | 2.4.1.227 | MetaCyc_GBYM_5864_MONOMER | -
MNXR62270_i | H(+) + N-acetylglucosamine--N-acetylmuramyl-(pentapeptide) pyrophosphoryl-decaprenol + UDP ⇌ N-acetylmuramoyl-pentapeptide-diphospho-decaprenol + UDP-N-acetyl-alpha-D-glucosamine(2-) | intracellular | 2.4.1.227 | MetaCyc_GBYM_5864_MONOMER | -
MNXR62269_i | UDP-N-acetylmuramoyl-L-alanyl-D-glutamyl-6-carboxy-L-lysyl-D-alanyl-D-alanine + trans,octacis-decaprenyl phosphate ⇌ N-acetylmuramoyl-pentapeptide-diphospho-decaprenol + UMP(2-) | intracellular | 2.7.8.- | MetaCyc_GBYM_5845_MONOMER | -
MNXR14429_i | H(+) + 2 H(+) + UMP(2-) + 2 phosphate ⇌ UTP (3-) + 2 H2O | intracellular | 3.1.3.2, 3.6.1.29, 3.6.1.5 | - | -
MNXR19589_i | diphosphate(3-) + UDP-sugar ⇌ UTP (3-) + a sugar-1-phosphate | intracellular | 2.7.7.64 | - | -
MNXR24364_i | H2O + an oxidized flavodoxin + dUTP(3-) ⇌ UTP (3-) + a reduced flavodoxin | intracellular | - | - | -
MNXR24363_i | H2O + dCTP(3-) + an oxidized flavodoxin ⇌ a reduced flavodoxin + CTP(3-) | intracellular | - | - | -
MNXR20356_i | H(+) + an oxidized flavodoxin + NADPH ⇌ a reduced flavodoxin + NADP(+) | intracellular | 1.18.1.2 | MetaCyc_GBYM_5640_MONOMER or MetaCyc_GBYM_5641_MONOMER | -
MNXR24366_i | H2O + dGTP(3-) + an oxidized flavodoxin ⇌ a reduced flavodoxin + GTP | intracellular | - | - | -
MNXR24365_i | H2O + dATP + an oxidized flavodoxin ⇌ ATP + a reduced flavodoxin | intracellular | - | - | -
RXN-12331 | 3-ammoniopropanal + NADP(+) + H2O ⇌ beta-alanine zwitterion + NADPH | intracellular | - | MetaCyc_GBYM_5424_MONOMER | -
MNXR63293_i | H2O + 3-ammoniopropanal + NADP(+) ⇌ 2 H(+) + beta-alanine zwitterion + NADPH | intracellular | 1.2.1.- | MetaCyc_GBYM_5424_MONOMER | -
MNXR17110_i | H(+) + GDP-4-dehydro-6-L-deoxygalactose + NADPH ⇌ GDP-beta-L-fucose(2-) + NADP(+) | intracellular | 1.-.-.- | MetaCyc_GBYM_3268_MONOMER | -
MNXR37828_i | 3 H(+) + NADP(+) + divinyl protochlorophyllide a ⇌ NADPH + 131-oxo-magnesium-protoporphyrin IX 13-monomethyl ester | intracellular | 1.14.13.- | - | -
MNXR37827_i | 3 H(+) + NADP(+) + 131-oxo-magnesium-protoporphyrin IX 13-monomethyl ester ⇌ NADPH + 131-hydroxy-magnesium-protoporphyrin IX 13-monomethyl ester | intracellular | 1.14.13.- | - | -
MNXR52397_i | H2O + NADPH + magnesium-protoporphyrin IX 13-monomethyl ester ⇌ 3 H(+) + NADP(+) + 131-hydroxy-magnesium-protoporphyrin IX 13-monomethyl ester | intracellular | 1.14.13.- | - | -
MNXR22990_i | H(+) + NADPH + a trans-2,trans-4-dienoyl-CoA ⇌ a trans-2-enoyl-CoA + NADP(+) | intracellular | 1.3.1.34 | MetaCyc_GBYM_3509_MONOMER | -
MNXR20332_i | a cis-3-enoyl-CoA ⇌ a trans-2-enoyl-CoA | intracellular | 5.3.3.8 | - | -
MNXR20070_i | dioxygen + acyl-CoA ⇌ hydrogen peroxide + a trans-2-enoyl-CoA | intracellular | 1.3.3.6 | MetaCyc_GBYM_2807_MONOMER | -
MNXR20333_i | H2O + a trans-2-enoyl-CoA ⇌ a (3S)-3-hydroxyacyl-CoA | intracellular | 4.2.1.17, 4.2.1.74 | MetaCyc_GBYM_1479_MONOMER or MetaCyc_GBYM_2393_MONOMER or MetaCyc_GBYM_2643_MONOMER or MetaCyc_GBYM_4224_MONOMER | -
MNXR61444_i | H(+) + NADH(2-) + 3-oxo-fatty acyl-CoA(4-) ⇌ a (3S)-3-hydroxyacyl-CoA + NAD(+) | intracellular | 1.1.1.211, 1.1.1.35 | - | -
MNXR20609_i | a (3R)-3-hydroxyacyl-CoA ⇌ a (3S)-3-hydroxyacyl-CoA | intracellular | 5.1.2.3 | MetaCyc_GBYM_5615_MONOMER | -
MNXR22914_i | H(+) + NADH(2-) + 3-methylthiopropanal ⇌ 3-methylthiopropanol + NAD(+) | intracellular | 1.1.1.1 | MetaCyc_GBYM_1228_MONOMER or MetaCyc_GBYM_3706_MONOMER | -
MNXR63220_i | H2O + fatty aldehyde + NAD(+) ⇌ H(+) + NADH(2-) + fatty acid anion | intracellular | 1.2.1.3 | MetaCyc_GBYM_2935_MONOMER | -
MNXR59173_i: Carboxylic-ester hydrolase | H(+) + fatty acid anion + a primary alcohol ⇌ carboxylic ester + H2O | intracellular | 3.1.1.1 | MetaCyc_GBYM_5605_MONOMER | -
MNXR7062_i: N-Acyl-D-amino acid amidohydrolase | H2O + a N-acyl-D-amino acid ⇌ fatty acid anion + a D-amino acid | intracellular | 3.5.1.81 | MetaCyc_GBYM_4725_MONOMER | -
MNXR59385_i: 1,2-Diacyl-sn-glycerol acylhydrolase | H2O + 1,2-diacyl-sn-glycerol ⇌ H(+) + 2-acylglycerol + fatty acid anion | intracellular | 3.1.1.-, 3.1.1.3 | - | -
MNXR63184_i | 2-acylglycerol ⇌ a monoacylglycerol | intracellular | - | - | -
RXN-11025 | fatty acid anion + CoA + ATP ⇌ a 2,3,4-saturated fatty acyl CoA + AMP + diphosphate(3-) | intracellular | - | MetaCyc_GBYM_4389_MONOMER | -
MNXR64197_i | H2O + a 2,3,4-saturated fatty acyl CoA ⇌ H(+) + CoA + a 2,3,4-saturated fatty acid | intracellular | 3.1.2.2 | MetaCyc_GBYM_1459_MONOMER or MetaCyc_GBYM_6201_MONOMER | -
MNXR61858_i | diphosphate(3-) + AMP + a 2,3,4-saturated fatty acyl CoA ⇌ CoA + ATP + a 2,3,4-saturated fatty acid | intracellular | 6.2.1.3 | MetaCyc_GBYM_890_MONOMER or MetaCyc_GBYM_2734_MONOMER or MetaCyc_GBYM_3127_MONOMER or MetaCyc_GBYM_4390_MONOMER or MetaCyc_GBYM_4389_MONOMER | -
MNXR61995_i | CoA + 3-oxo-fatty acyl-CoA(4-) ⇌ acetyl-CoA(4-) + a 2,3,4-saturated fatty acyl CoA | intracellular | 2.3.1.16 | MetaCyc_GBYM_5901_MONOMER or MetaCyc_GBYM_3128_MONOMER or MetaCyc_GBYM_5617_MONOMER | -
MNXR62267_i | dioxygen + a 2,3,4-saturated fatty acyl CoA ⇌ hydrogen peroxide + a trans-2-enoyl-CoA | intracellular | 1.3.3.6 | - | -
MNXR60760_i: Acetyl-CoA:N-hydroxyarylamine O-acetyltransferase | CoA + N-acetoxyarylamine ⇌ an N-hydroxy-arylamine + acetyl-CoA(4-) | intracellular | 2.3.1.118 | MetaCyc_GBYM_3430_MONOMER | -
MNXR38079_i: TDPFUCACTRANS-RXN.c | H(+) + CoA + dTDP-4-acetamido-4,6-dideoxy-D-galactose ⇌ dTDP-4-amino-4,6-dideoxy-D-galactose + acetyl-CoA(4-) | intracellular | 2.3.1.-, 2.3.1.210 | - | -
MNXR33700_i: dTDP-4-amino-4,6-dideoxy-D-galactose:2-oxoglutarate aminotransferase | dTDP-4-amino-4,6-dideoxy-D-galactose + 2-oxoglutarate ⇌ dTDP-4-dehydro-6-deoxy-alpha-D-glucose + L-glutamate | intracellular | 2.6.1.-, 2.6.1.59 | - | -
MNXR63924_i | 2 H(+) + diphosphate(3-) + AMP + glutamyl-queuosine at position 34 of a tRNAAsp ⇌ ATP + L-glutamate + queuosine at position 34 of a tRNAAsp | intracellular | 2.4.1.- | MetaCyc_GBYM_4782_MONOMER | -
MNXR61606_i | 2-oxoglutarate + aromatic amino acid ⇌ L-glutamate + an aromatic oxo-acid | intracellular | 2.6.1.57 | MetaCyc_GBYM_4037_MONOMER or MetaCyc_GBYM_3800_MONOMER | -
MNXR62298_i | 2 H(+) + 2 N5-formyl-N5-hydroxy-L-ornithine + 2 L-threonine zwitterion + 2 L-serine + L-argininium(1+) + L-tyrosine zwitterion + L-lysinium(1+) + L-2,4-diazaniumylbutyrate + L-glutamate ⇌ 2 H(+) + ferribactin + 12 H2O | intracellular | - | - | -
MNXR62299_i | H(+) + H2O + pyoverdine I ⇌ ferribactin + dioxygen | intracellular | - | - | -
MNXR37261_i | H2O + NAD(+) + precorrin-3B ⇌ H(+) + NADH(2-) + precorrin-3A(7-) + dioxygen | intracellular | 1.14.13.83 | - | -
MNXR22689_i | H(+) + NADH(2-) + 3-indoleglycolaldehyde ⇌ NAD(+) + indole-3-glycol | intracellular | 1.1.1.1 | MetaCyc_GBYM_1228_MONOMER or MetaCyc_GBYM_3706_MONOMER | -
MNXR22454_i | H(+) + NADH(2-) + 2-hexenal ⇌ (3Z)-hex-3-en-1-ol + NAD(+) | intracellular | - | - | -
MNXR55548_i: Dihydrolipoamide:NAD+ oxidoreductase | H(+) + NADH(2-) + lipoamide ⇌ (R)-dihydrolipoamide + NAD(+) | intracellular | 1.8.1.4 | MetaCyc_GBYM_3560_MONOMER or MetaCyc_GBYM_5807_MONOMER | -
MNXR62414_i | 2 H(+) + NADH(2-) + (2-trans-6-trans)-farnesoate ⇌ (2E,6E)-farnesal + H2O + NAD(+) | intracellular | 1.2.1.3 | MetaCyc_GBYM_5424_MONOMER | -
MNXR6858_i: 3alpha,7alpha,12alpha-Trihydroxy-5beta-cholanate:NAD+ 7-oxidoreductase | H(+) + NADH(2-) + 3alpha,12alpha-dihydroxy-7-oxo-5beta-cholanate ⇌ cholate + NAD(+) | intracellular | 1.1.1.159 | - | -
MNXR21502_i | H(+) + NADH(2-) + 3-dehydrocholate ⇌ cholate + NAD(+) | intracellular | 1.1.1.- | MetaCyc_GBYM_2914_MONOMER | -
MNXR7088_i: 3alpha,7alpha,12alpha-trihydroxy-5beta-cholanate:NADP+ 12-oxidoreductase | H(+) + 3alpha,7alpha-dihydroxy-12-oxo-5beta-cholanate + NADPH ⇌ cholate + NADP(+) | intracellular | 1.1.1.176 | - | -
MNXR62274_i | H2O + NADP(+) + 3,4-dehydroadipyl-CoA semialdehyde ⇌ 2 H(+) + NADPH + cis-3,4-dehydroadipyl-CoA | intracellular | 1.2.1.77 | - | -
MNXR63202_i | 2 H(+) + 2,3-didehydroadipoyl-CoA ⇌ cis-3,4-dehydroadipyl-CoA | intracellular | - | - | -
MNXR20300_i | H(+) + trans-Δ2, cis-Δ4-decadienoyl-CoA + NADPH ⇌ NADP(+) + trans-dec-2-enoyl-CoA | intracellular | 1.3.1.34 | MetaCyc_GBYM_3509_MONOMER | -
MNXR22677_i | H(+) + N-acetyl-L-2-aminoadipate 6-phosphate + NADPH ⇌ N-acetyl-L-2-aminoadipate semialdehyde + NADP(+) + phosphate | intracellular | - | MetaCyc_GBYM_5453_MONOMER | -
MNXR11371_i | H(+) + ethyl-2-methylacetoacetate + NADPH ⇌ ethyl-(2R)-methyl-(3S)-hydroxybutanoate + NADP(+) | intracellular | 1.1.1.274 | MetaCyc_GBYM_5572_MONOMER | -
MNXR63284_i | H(+) + NADPH + acetoacetyl-CoA ⇌ (R)-3-hydroxybutanoyl-CoA(4-) + NADP(+) | intracellular | 1.1.1.36 | MetaCyc_GBYM_4272_MONOMER | -
R9-RXN | (R)-3-hydroxybutanoyl-CoA(4-) ⇌ crotonoyl-CoA(4-) + H2O | intracellular | - | MetaCyc_GBYM_2393_MONOMER or MetaCyc_GBYM_2643_MONOMER or MetaCyc_GBYM_4224_MONOMER | -
MNXR7463_i: Hg:NADP+ oxidoreductase | H(+) + mercury(0) + NADP(+) ⇌ Hg(2+) + NADPH | intracellular | 1.16.1.1 | MetaCyc_GBYM_6798_MONOMER | -
MNXR20754_i | H(+) + phenylmercury acetate ⇌ Hg(2+) + benzene + acetate | intracellular | 4.99.1.2 | MetaCyc_GBYM_6797_MONOMER | -
MNXR1171_i: citrate oxaloacetate-lyase (forming acetate from the pro-S carboxymethyl group of citrate) | citrate ⇌ acetate + oxaloacetate | intracellular | 4.1.3.6 | PFLU3472 or PFLU1815 or MetaCyc_GBYM_3076_MONOMER | -
MNXR15807_i: O3-acetyl-L-serine:thiosulfate 2-amino-2-carboxyethyltransferase (reducing, L-cysteine-forming) | H(+) + thioredoxin + trioxidosulfanidosulfate(1-) + O-acetyl-L-serine zwitterion ⇌ thioredoxin disulfide + acetate + L-cysteine zwitterion + HSO(3)(-) | intracellular | 2.5.1.47, 2.5.1.49, 4.2.99.8 | PFLU1333 or PFLU1540 or PFLU4507 or PFLU4625 or PFLU0455 | -
MNXR32316_i | H(+) + S-adenosyl-L-homocysteine + acetate + precorrin-6A ⇌ precorrin-5(8-) + S-adenosyl-L-methionine + H2O | intracellular | 2.1.1.152 | MetaCyc_GBYM_5514_MONOMER | -
MNXR49040_i | H(+) + biotin + 2 5'-deoxyadenosine + 2 L-methionine zwitterion + an unsulfurated sulfur acceptor ⇌ dethiobiotin(1-) + 2 S-adenosyl-L-methionine + S-sulfanyl-[acceptor] | intracellular | 2.8.1.6 | MetaCyc_GBYM_5488_MONOMER | -
MNXR49860_i | H(+) + S-adenosyl-L-homocysteine + 5'-deoxyadenosine + L-methionine zwitterion + an unsulfurated sulfur acceptor + 2-methylthio-N-6-isopentyl adenosine-37 tRNA ⇌ 2 S-adenosyl-L-methionine + N-6-isopentyl adenosine-37 tRNA + S-sulfanyl-[acceptor] | intracellular | 2.8.1.- | MetaCyc_GBYM_1537_MONOMER | -
MNXR6043_i | S-adenosyl-L-homocysteine + precorrin-2(7-) ⇌ S-adenosyl-L-methionine + precorrin-1(8-) | intracellular | 2.1.1.107 | MetaCyc_GBYM_3392_MONOMER or MetaCyc_GBYM_4179_MONOMER | -
MNXR5475_i: S-adenosyl-L-methionine:uroporphyrinogen-III C-methyltransferase | H(+) + S-adenosyl-L-homocysteine + precorrin-1(8-) ⇌ S-adenosyl-L-methionine + uroporphyrinogen III(8-) | intracellular | 2.1.1.107 | MetaCyc_GBYM_3392_MONOMER or MetaCyc_GBYM_4179_MONOMER | -
MNXR21696_i | H(+) + an ubiquinol + S-adenosyl-L-homocysteine ⇌ S-adenosyl-L-methionine + a demethylated ubiquinol | intracellular | 2.1.1.64 | MetaCyc_GBYM_6238_MONOMER | -
MNXR4115_i | H(+) + precorrin-3A(7-) + S-adenosyl-L-homocysteine ⇌ S-adenosyl-L-methionine + precorrin-2(7-) | intracellular | 2.1.1.130 | MetaCyc_GBYM_5516_MONOMER | -
MNXR61936_i | 2 H(+) + NADH(2-) + sirohydrochlorin ⇌ H(+) + precorrin-2(7-) + NAD(+) | intracellular | 1.3.1.76 | MetaCyc_GBYM_3392_MONOMER | -
MNXR20167_i | H(+) + NADH(2-) + 3-oxo-Δ4-cholyl-CoA ⇌ 3-oxo-cholyl-CoA + NAD(+) | intracellular | - | - | -
MNXR61889_i | H(+) + 3-oxo-cholyl-CoA + NADPH ⇌ choloyl-CoA + NADP(+) | intracellular | 1.1.1.- | MetaCyc_GBYM_2914_MONOMER | -
MNXR9994_i | H(+) + 3alpha,12alpha-dihydroxy-7-oxo-5beta-cholanate + NADPH ⇌ 7-epicholate + NADP(+) | intracellular | 1.1.1.201 | - | -
MNXR9020_i: benzoyl-CoA,NADPH:oxygen oxidoreductase (2,3-hydroxylating) | H(+) + benzoyl-CoA + dioxygen + NADPH ⇌ 2,3-dihydroxy-2,3-dihydrobenzoyl-CoA(4-) + NADP(+) | intracellular | 1.14.12.21 | - | -
MNXR37353_i | H(+) + H2O + 2,3-dihydroxy-2,3-dihydrobenzoyl-CoA(4-) ⇌ formate + 3,4-dehydroadipyl-CoA semialdehyde | intracellular | 4.1.2.44 | - | -
MNXR37985_i | H2O + 4-deoxy-4-formamido-α-L-arabinopyranosyl ditrans,octacis-undecaprenyl phosphate ⇌ 4-amino-4-deoxy-alpha-L-arabinopyranosyl ditrans,octacis-undecaprenyl phosphate + formate | intracellular | - | - | -
MNXR63857_i | 2 4-amino-4-deoxy-alpha-L-arabinopyranosyl ditrans,octacis-undecaprenyl phosphate + Kdo2-lipid A(6-) ⇌ (beta-L-Ara4N)2-(KDO)2-lipid A(2-) + 2 ditrans,octacis-undecaprenyl phosphate | intracellular | 2.4.2.43 | MetaCyc_GBYM_2652_MONOMER or MetaCyc_GBYM_3597_MONOMER | -